Cardiolipin Biosynthesis CL(18:1(11Z)/18:1(11Z)/18:2(9Z,12Z)/18:1(11Z)) (SMP0094029, PW095050)

Organism: Rattus norvegicus
Category: Metabolic

Summary:
Cardiolipin (CL) is an important component of the inner mitochondrial membrane where it constitutes about 20% of the total lipid composition. It is essential for the optimal function of numerous enzymes that are involved in mitochondrial energy metabolism (Wikipedia). Cardiolipin biosynthesis occurs mainly in the mitochondria, but there also exists an alternative synthesis route for CDP-diacylglycerol that takes place in the endoplasmic reticulum. This second route may supplement this pathway. All membrane-localized enzymes are coloured dark green in the image. First, dihydroxyacetone phosphate (or glycerone phosphate) from glycolysis is used by the cytosolic enzyme glycerol-3-phosphate dehydrogenase [NAD(+)] to synthesize sn-glycerol 3-phosphate. Second, the mitochondrial outer membrane enzyme glycerol-3-phosphate acyltransferase esterifies an acyl-group to the sn-1 position of sn-glycerol 3-phosphate to form 1-acyl-sn-glycerol 3-phosphate (lysophosphatidic acid or LPA). Third, the enzyme 1-acyl-sn-glycerol-3-phosphate acyltransferase converts LPA into phosphatidic acid (PA or 1,2-diacyl-sn-glycerol 3-phosphate) by esterifying an acyl-group to the sn-2 position of the glycerol backbone. PA is then transferred to the inner mitochondrial membrane to continue cardiolipin synthesis. Fourth, magnesium-dependent phosphatidate cytidylyltransferase catalyzes the conversion of PA into CDP-diacylglycerol. Fifth, CDP-diacylglycerol--glycerol-3-phosphate 3-phosphatidyltransferase synthesizes phosphatidylglycerophosphate (PGP). Sixth, phosphatidylglycerophosphatase and protein-tyrosine phosphatase dephosphorylates PGP to form phosphatidylglycerol (PG). Last, cardiolipin synthase catalyzes the synthesis of cardiolipin by transferring a phosphatidyl group from a second CDP-diacylglycerol to PG. It requires a divalent metal cation cofactor.

Proteins:
Phosphatidate cytidylyltransferase (Cds2, G3V8W2); Phosphatidylglycerophosphatase and protein-tyrosine phosphatase 1 (Ptpmt1, G3V7B6); CDP-diacylglycerol--glycerol-3-phosphate 3-phosphatidyltransferase (Pgs1, D4A5W8); Cardiolipin synthase (CMP-forming) (Crls1, Q5U2V5); Glycerol-3-phosphate dehydrogenase [NAD(+)] (Gpd1l, D3ZAP9); Glycerol-3-phosphate acyltransferase 2, mitochondrial (Gpat2, D3ZI76); 1-acylglycerol-3-phosphate O-acyltransferase 1

Metabolites:
CDP-DG(18:1(11Z)/18:1(11Z)); CDP-DG(18:2(9Z,12Z)/18:1(11Z)); CL(18:1(11Z)/18:1(11Z)/18:2(9Z,12Z)/18:1(11Z)); Coenzyme A; Cytidine monophosphate; Cytidine triphosphate; Dihydroxyacetone phosphate; Glycerol 3-phosphate; Hydrogen Ion; LPA(18:1(11Z)/0:0); NAD; NADH; PA(18:1(11Z)/18:1(11Z)); PG(18:1(11Z)/18:1(11Z)); PGP(18:1(11Z)/18:1(11Z)); Phosphate; Pyrophosphate; Water; cis-Vaccenoyl-CoA

Reactions:
1. NADH + Dihydroxyacetone phosphate + Hydrogen Ion => NAD + Glycerol 3-phosphate; catalyst: Glycerol-3-phosphate dehydrogenase [NAD(+)], cytoplasmic (Gpd1l)
2. Glycerol 3-phosphate + cis-Vaccenoyl-CoA => Coenzyme A + LPA(18:1(11Z)/0:0); catalyst: Glycerol-3-phosphate acyltransferase 2, mitochondrial (Gpat2)
3. LPA(18:1(11Z)/0:0) + cis-Vaccenoyl-CoA => Coenzyme A + PA(18:1(11Z)/18:1(11Z)); catalyst: 1-acylglycerol-3-phosphate O-acyltransferase 1
4. Transport: PA(18:1(11Z)/18:1(11Z)) [Mitochondrial Outer Membrane] => PA(18:1(11Z)/18:1(11Z)) [Mitochondrial Inner Membrane]
5. Cytidine triphosphate + PA(18:1(11Z)/18:1(11Z)) => Pyrophosphate + CDP-DG(18:1(11Z)/18:1(11Z)); catalyst: Phosphatidate cytidylyltransferase (Cds2); EC 2.7.7.41
6. CDP-DG(18:1(11Z)/18:1(11Z)) + Glycerol 3-phosphate => Cytidine monophosphate + PGP(18:1(11Z)/18:1(11Z)); catalyst: CDP-diacylglycerol--glycerol-3-phosphate 3-phosphatidyltransferase (Pgs1); EC 2.7.8.5
7. Water + PGP(18:1(11Z)/18:1(11Z)) => Phosphate + PG(18:1(11Z)/18:1(11Z)); catalyst: Phosphatidylglycerophosphatase and protein-tyrosine phosphatase 1 (Ptpmt1)
8. CDP-DG(18:2(9Z,12Z)/18:1(11Z)) + PG(18:1(11Z)/18:1(11Z)) => Cytidine monophosphate + CL(18:1(11Z)/18:1(11Z)/18:2(9Z,12Z)/18:1(11Z)); catalyst: Cardiolipin synthase (CMP-forming) (Crls1)

Linked pathways:
Glycolysis via Dihydroxyacetone phosphate